Valine, leucine and isoleucine biosynthesis - Escherichia coli O26:H11 11368 (EHEC)
KEGG pathway eoj00290
Organism: Escherichia coli O26:H11 11368 (EHEC) (Prokaryotes > Bacteria > Enterobacteria > Escherichia)
Derived from the reference map by orthology, which does not show that the pathway is active here.
Class: Metabolism > Amino acid metabolism

## Valine/isoleucine biosynthesis, pyruvate => valine / 2-oxobutanoate => isoleucine (module M00019, complete in this genome)
1. Pyruvate => (S)-2-Acetolactate. (S)-2-Acetolactate + CO2 <=> 2 Pyruvate (R00226, EC 2.2.1.6). Catalysed by acetolactate synthase I/II/III large subunit: ilvI (ECO26_0080), ilvG (ECO26_4818), ilvB (ECO26_4912); acetolactate synthase I/III small subunit: ilvH (ECO26_0081), ilvN (ECO26_4913); acetolactate synthase II small subunit: ilvM (ECO26_4817).
2. (S)-2-Acetolactate <=> 3-Hydroxy-3-methyl-2-oxobutanoic acid (R05071, EC 1.1.1.86). Catalysed by ketol-acid reductoisomerase: ilvC (ECO26_4812).
3. 3-Hydroxy-3-methyl-2-oxobutanoic acid <=> (R)-2,3-Dihydroxy-3-methylbutanoate. (R)-2,3-Dihydroxy-3-methylbutanoate + NADP+ <=> 3-Hydroxy-3-methyl-2-oxobutanoic acid + NADPH + H+ (R04440, EC 1.1.1.86). Catalysed by ketol-acid reductoisomerase: ilvC.
Alternative to steps 2-3: (S)-2-Acetolactate => (R)-2,3-Dihydroxy-3-methylbutanoate. (R)-2,3-Dihydroxy-3-methylbutanoate + NADP+ <=> (S)-2-Acetolactate + NADPH + H+ (R04439, EC 1.1.1.86). Catalysed by ketol-acid reductoisomerase: ilvC.
4. (R)-2,3-Dihydroxy-3-methylbutanoate => 3-Methyl-2-oxobutanoic acid. (R)-2,3-Dihydroxy-3-methylbutanoate <=> 3-Methyl-2-oxobutanoic acid + H2O (R04441, EC 4.2.1.9). Catalysed by dihydroxy-acid dehydratase: ilvD (ECO26_4815).
5. 3-Methyl-2-oxobutanoic acid => L-Valine. L-Valine + 2-Oxoglutarate <=> 3-Methyl-2-oxobutanoic acid + L-Glutamate (R01214, EC 2.6.1.42). Catalysed by branched-chain amino acid aminotransferase: ilvE (ECO26_4816).
6. New starting compound: 2-Oxobutanoate => (S)-2-Aceto-2-hydroxybutanoate. Pyruvate + 2-Oxobutanoate <=> (S)-2-Aceto-2-hydroxybutanoate + CO2 (R08648, EC 2.2.1.6). Catalysed by acetolactate synthase I/II/III large subunit: ilvI, ilvG, ilvB; acetolactate synthase I/III small subunit: ilvH, ilvN; acetolactate synthase II small subunit: ilvM.
7. (S)-2-Aceto-2-hydroxybutanoate <=> (R)-3-Hydroxy-3-methyl-2-oxopentanoate (R05069, EC 1.1.1.86). Catalysed by ketol-acid reductoisomerase: ilvC.
8. (R)-3-Hydroxy-3-methyl-2-oxopentanoate <=> (R)-2,3-Dihydroxy-3-methylpentanoate. (R)-2,3-Dihydroxy-3-methylpentanoate + NADP+ <=> (R)-3-Hydroxy-3-methyl-2-oxopentanoate + NADPH + H+ (R05068, EC 1.1.1.86). Catalysed by ketol-acid reductoisomerase: ilvC.
9. (R)-2,3-Dihydroxy-3-methylpentanoate => (S)-3-Methyl-2-oxopentanoic acid. (R)-2,3-Dihydroxy-3-methylpentanoate <=> (S)-3-Methyl-2-oxopentanoic acid + H2O (R05070, EC 4.2.1.9). Catalysed by dihydroxy-acid dehydratase: ilvD.
10. (S)-3-Methyl-2-oxopentanoic acid => L-Isoleucine. L-Isoleucine + 2-Oxoglutarate <=> (S)-3-Methyl-2-oxopentanoic acid + L-Glutamate (R02199, EC 2.6.1.42). Catalysed by branched-chain amino acid aminotransferase: ilvE.

## Leucine biosynthesis, 2-oxoisovalerate => 2-oxoisocaproate (module M00432, complete in this genome)
1. 3-Methyl-2-oxobutanoic acid + Acetyl-CoA => alpha-Isopropylmalate. alpha-Isopropylmalate + CoA <=> Acetyl-CoA + 3-Methyl-2-oxobutanoic acid + H2O (R01213, EC 2.3.3.13). Catalysed by 2-isopropylmalate synthase: leuA (ECO26_0077).
2. alpha-Isopropylmalate <=> (2R,3S)-3-Isopropylmalate. alpha-Isopropylmalate <=> 2-Isopropylmaleate + H2O (R03968, EC 4.2.1.33). Catalysed by 3-isopropylmalate/(R)-2-methylmalate dehydratase large subunit: leuC (ECO26_0075); 3-isopropylmalate/(R)-2-methylmalate dehydratase small subunit: leuD (ECO26_0074). Then: (2R,3S)-3-Isopropylmalate <=> 2-Isopropylmaleate + H2O (R04001, EC 4.2.1.33). Catalysed by 3-isopropylmalate/(R)-2-methylmalate dehydratase large subunit: leuC; 3-isopropylmalate/(R)-2-methylmalate dehydratase small subunit: leuD.
3. (2R,3S)-3-Isopropylmalate => 4-Methyl-2-oxopentanoate. (2R,3S)-3-Isopropylmalate + NAD+ <=> (2S)-2-Isopropyl-3-oxosuccinate + NADH + H+ (R04426, EC 1.1.1.85). Catalysed by 3-isopropylmalate dehydrogenase: leuB (ECO26_0076). Then: 4-Methyl-2-oxopentanoate + CO2 <=> (2S)-2-Isopropyl-3-oxosuccinate (R01652). Non-enzymatic.

## Isoleucine biosynthesis, pyruvate => 2-oxobutanoate (module M00535, partly present)
1. Pyruvate => (R)-2-Methylmalate. Reaction R07399. No gene is listed for this step.
2. (R)-2-Methylmalate => 2-Methylmaleate. (R)-2-Methylmalate <=> 2-Methylmaleate + H2O (R03896, EC 4.2.1.35). Catalysed by 3-isopropylmalate/(R)-2-methylmalate dehydratase large subunit: leuC; 3-isopropylmalate/(R)-2-methylmalate dehydratase small subunit: leuD.
3. 2-Methylmaleate => D-erythro-3-Methylmalate. 2-Methylmaleate + H2O <=> D-erythro-3-Methylmalate (R03898, EC 4.2.1.35). Catalysed by 3-isopropylmalate/(R)-2-methylmalate dehydratase large subunit: leuC; 3-isopropylmalate/(R)-2-methylmalate dehydratase small subunit: leuD.
4. D-erythro-3-Methylmalate => 2-Oxobutanoate. 2-Oxobutanoate + CO2 + NADH + H+ <=> D-erythro-3-Methylmalate + NAD+ (R00994, EC 1.1.1.85). Catalysed by 3-isopropylmalate dehydrogenase: leuB.

## Further reactions
L-Threonine => 2-Oxobutanoate. L-Threonine <=> 2-Oxobutanoate + Ammonia (R00996, EC 4.3.1.19). Catalysed by threonine dehydratase: tdcB (ECO26_4222), ilvA (ECO26_4814).
3-Methyl-2-oxobutanoic acid <=> L-Valine. L-Valine + Pyruvate <=> 3-Methyl-2-oxobutanoic acid + L-Alanine (R01215, EC 2.6.1.66). Catalysed by valine--pyruvate aminotransferase: avtA (ECO26_5029); alanine-synthesizing transaminase: yfbQ (ECO26_3278).
L-Leucine <=> 4-Methyl-2-oxopentanoate. L-Leucine + 2-Oxoglutarate <=> 4-Methyl-2-oxopentanoate + L-Glutamate (R01090, EC 2.6.1.42). Catalysed by branched-chain amino acid aminotransferase: ilvE.

## Modules complete in this genome
Valine/isoleucine biosynthesis, pyruvate => valine / 2-oxobutanoate => isoleucine (M00019)
Isoleucine biosynthesis, threonine => 2-oxobutanoate => isoleucine (M00570)
Leucine biosynthesis, 2-oxoisovalerate => 2-oxoisocaproate (M00432)
